Reactions with no subsystem in Saccharomyces cerevisiae (part 4 of 12)
Subsystem of Lu2019 - Genome scale metabolic model for Saccharomyces cerevisiae - yeastGEM8.5.0 (BioModels BIOMD0000001063), a genome-scale metabolic model of Saccharomyces cerevisiae. It holds 1601 reactions and 355 genes.

reaction | equation | compartment | EC | gene rule | PMID
PE (1-16:0, 2-16:1) diacylglycerol (1-18:1, 2-18:1) acyltransferase, ER membrane | diglyceride (1-18:1, 2-18:1) + phosphatidylethanolamine (1-16:0, 2-16:1) ⇌ triglyceride (1-18:1, 2-18:1, 3-16:1) + 1-acylglycerophosphoethanolamine (16:0) | endoplasmic reticulum membrane | 2.3.1.158 | LRO1 | 22345606
PE (1-16:1, 2-16:1) diacylglycerol (1-18:1, 2-18:1) acyltransferase, ER membrane | diglyceride (1-18:1, 2-18:1) + phosphatidylethanolamine (1-16:1, 2-16:1) ⇌ triglyceride (1-18:1, 2-18:1, 3-16:1) + 1-acylglycerophosphoethanolamine (16:1) | endoplasmic reticulum membrane | 2.3.1.158 | LRO1 | 22345606
PE (1-18:0, 2-16:1) diacylglycerol (1-18:1, 2-18:1) acyltransferase, ER membrane | diglyceride (1-18:1, 2-18:1) + phosphatidylethanolamine (1-18:0, 2-16:1) ⇌ triglyceride (1-18:1, 2-18:1, 3-16:1) + 1-acylglycerophosphoethanolamine (18:0) | endoplasmic reticulum membrane | 2.3.1.158 | LRO1 | 22345606
PE (1-18:1, 2-16:1) diacylglycerol (1-18:1, 2-18:1) acyltransferase, ER membrane | diglyceride (1-18:1, 2-18:1) + phosphatidylethanolamine (1-18:1, 2-16:1) ⇌ triglyceride (1-18:1, 2-18:1, 3-16:1) + 1-acylglycerophosphoethanolamine (18:1) | endoplasmic reticulum membrane | 2.3.1.158 | LRO1 | 22345606
PC (1-16:0, 2-16:1) diacylglycerol (1-18:1, 2-18:1) acyltransferase, ER membrane | diglyceride (1-18:1, 2-18:1) + phosphatidylcholine (1-16:0, 2-16:1) ⇌ triglyceride (1-18:1, 2-18:1, 3-16:1) + 1-acylglycerophosphocholine (16:0) | endoplasmic reticulum membrane | 2.3.1.158 | LRO1 | 22345606
PC (1-16:1, 2-16:1) diacylglycerol (1-18:1, 2-18:1) acyltransferase, ER membrane | diglyceride (1-18:1, 2-18:1) + phosphatidylcholine (1-16:1, 2-16:1) ⇌ triglyceride (1-18:1, 2-18:1, 3-16:1) + 1-acylglycerophosphocholine (16:1) | endoplasmic reticulum membrane | 2.3.1.158 | LRO1 | 22345606
PC (1-18:1, 2-16:1) diacylglycerol (1-18:1, 2-18:1) acyltransferase, ER membrane | diglyceride (1-18:1, 2-18:1) + phosphatidylcholine (1-18:1, 2-16:1) ⇌ triglyceride (1-18:1, 2-18:1, 3-16:1) + 1-acylglycerophosphocholine (18:1) | endoplasmic reticulum membrane | 2.3.1.158 | LRO1 | 22345606
PC (1-18:1, 2-18:1) diacylglycerol (1-18:1, 2-18:1) acyltransferase, ER membrane | diglyceride (1-18:1, 2-18:1) + phosphatidylcholine (1-18:1, 2-18:1) ⇌ triglyceride (1-18:1, 2-18:1, 3-18:1) + 1-acylglycerophosphocholine (18:1) | endoplasmic reticulum membrane | 2.3.1.158 | LRO1 | 22345606
PE (1-16:0, 2-18:1) diacylglycerol (1-18:1, 2-18:1) acyltransferase, ER membrane | diglyceride (1-18:1, 2-18:1) + phosphatidylethanolamine (1-16:0, 2-18:1) ⇌ triglyceride (1-18:1, 2-18:1, 3-18:1) + 1-acylglycerophosphoethanolamine (16:0) | endoplasmic reticulum membrane | 2.3.1.158 | LRO1 | 22345606
PE (1-16:1, 2-18:1) diacylglycerol (1-18:1, 2-18:1) acyltransferase, ER membrane | diglyceride (1-18:1, 2-18:1) + phosphatidylethanolamine (1-16:1, 2-18:1) ⇌ triglyceride (1-18:1, 2-18:1, 3-18:1) + 1-acylglycerophosphoethanolamine (16:1) | endoplasmic reticulum membrane | 2.3.1.158 | LRO1 | 22345606
PE (1-18:0, 2-18:1) diacylglycerol (1-18:1, 2-18:1) acyltransferase, ER membrane | diglyceride (1-18:1, 2-18:1) + phosphatidylethanolamine (1-18:0, 2-18:1) ⇌ triglyceride (1-18:1, 2-18:1, 3-18:1) + 1-acylglycerophosphoethanolamine (18:0) | endoplasmic reticulum membrane | 2.3.1.158 | LRO1 | 22345606
PE (1-18:1, 2-18:1) diacylglycerol (1-18:1, 2-18:1) acyltransferase, ER membrane | diglyceride (1-18:1, 2-18:1) + phosphatidylethanolamine (1-18:1, 2-18:1) ⇌ triglyceride (1-18:1, 2-18:1, 3-18:1) + 1-acylglycerophosphoethanolamine (18:1) | endoplasmic reticulum membrane | 2.3.1.158 | LRO1 | 22345606
PC (1-16:0, 2-18:1) diacylglycerol (1-18:1, 2-18:1) acyltransferase, ER membrane | diglyceride (1-18:1, 2-18:1) + phosphatidylcholine (1-16:0, 2-18:1) ⇌ triglyceride (1-18:1, 2-18:1, 3-18:1) + 1-acylglycerophosphocholine (16:0) | endoplasmic reticulum membrane | 2.3.1.158 | LRO1 | 22345606
PC (1-16:1, 2-18:1) diacylglycerol (1-18:1, 2-18:1) acyltransferase, ER membrane | diglyceride (1-18:1, 2-18:1) + phosphatidylcholine (1-16:1, 2-18:1) ⇌ triglyceride (1-18:1, 2-18:1, 3-18:1) + 1-acylglycerophosphocholine (16:1) | endoplasmic reticulum membrane | 2.3.1.158 | LRO1 | 22345606
PC (1-18:0, 2-18:1) diacylglycerol (1-18:1, 2-18:1) acyltransferase, ER membrane | diglyceride (1-18:1, 2-18:1) + phosphatidylcholine (1-18:0, 2-18:1) ⇌ triglyceride (1-18:1, 2-18:1, 3-18:1) + 1-acylglycerophosphocholine (18:0) | endoplasmic reticulum membrane | 2.3.1.158 | LRO1 | 22345606
LPC phospholipase B (18:0), ER membrane | H2O + 1-acylglycerophosphocholine (18:0) → H+ + stearate + sn-glycero-3-phosphocholine | endoplasmic reticulum membrane | 3.1.1.5 | NTE1 | 22345606
fatty-acid--CoA ligase (octadecanoate), ER membrane | CoA + ATP + stearate ⇌ stearoyl-CoA + AMP + diphosphate | endoplasmic reticulum membrane | 6.2.1.3 | FAA4 or FAA1 | 22345606
elongase II or III (3-oxoicosanoyl-CoA) | malonyl-CoA + H+ + stearoyl-CoA → CO2 + CoA + 3-oxoicosanoyl-CoA | endoplasmic reticulum membrane | 2.3.1.199 | ELO2 or ELO3 | 22345606
B-ketoacyl-CoA reductase (3-hydroxyicosanoyl-CoA) | H+ + 3-oxoicosanoyl-CoA + NADPH → NADP(+) + 3-hydroxyicosanoyl-CoA | endoplasmic reticulum membrane | 1.1.1.330 | IFA38 | 22345606
B-hydroxyacyl-CoA dehydratase (trans-icos-2-enoyl-CoA) | 3-hydroxyicosanoyl-CoA ⇌ H2O + trans-icos-2-enoyl-CoA | endoplasmic reticulum membrane | 4.2.1.134 | PHS1 | 22345606
trans-2-enoyl-CoA reductase (n-C20:0CoA) | H+ + NADPH + trans-icos-2-enoyl-CoA → icosanoyl-CoA + NADP(+) | endoplasmic reticulum membrane | 1.3.1.93 | TSC13 | 22345606
elongase II or III (3-oxodocosanoyl-CoA) | malonyl-CoA + H+ + icosanoyl-CoA → CO2 + CoA + 3-oxodocosanoyl-CoA | endoplasmic reticulum membrane | 2.3.1.199 | ELO2 or ELO3 | 22345606
B-ketoacyl-CoA reductase (3-hydroxydocosanoyl-CoA) | H+ + 3-oxodocosanoyl-CoA + NADPH → NADP(+) + 3-hydroxydocosanoyl-CoA | endoplasmic reticulum membrane | 1.1.1.330 | IFA38 | 22345606
B-hydroxyacyl-CoA dehydratase (trans-docos-2-enoyl-CoA) | 3-hydroxydocosanoyl-CoA ⇌ H2O + trans-docos-2-enoyl-CoA | endoplasmic reticulum membrane | 4.2.1.134 | PHS1 | 22345606
trans-2-enoyl-CoA reductase (n-C22:0CoA) | H+ + NADPH + trans-docos-2-enoyl-CoA → docosanoyl-CoA + NADP(+) | endoplasmic reticulum membrane | 1.3.1.93 | TSC13 | 22345606
elongase II or III (3-oxotetracosanoyl-CoA) | malonyl-CoA + H+ + docosanoyl-CoA → CO2 + CoA + 3-oxotetracosanoyl-CoA | endoplasmic reticulum membrane | 2.3.1.199 | ELO2 or ELO3 | 22345606
B-ketoacyl-CoA reductase (3-hydroxytetracosanoyl-CoA) | H+ + 3-oxotetracosanoyl-CoA + NADPH → NADP(+) + 3-hydroxytetracosanoyl-CoA | endoplasmic reticulum membrane | 1.1.1.330 | IFA38 | 22345606
B-hydroxyacyl-CoA dehydratase (trans-tetracos-2-enoyl-CoA) | 3-hydroxytetracosanoyl-CoA → H2O + trans-tetracos-2-enoyl-CoA | endoplasmic reticulum membrane | 4.2.1.134 | PHS1 | 22345606
trans-2-enoyl-CoA reductase (n-C24:0CoA) | H+ + NADPH + trans-tetracos-2-enoyl-CoA → tetracosanoyl-CoA + NADP(+) | endoplasmic reticulum membrane | 1.3.1.93 | TSC13 | 22345606
elongase III (3-oxohexacosanoyl-CoA) | malonyl-CoA + H+ + tetracosanoyl-CoA → CO2 + CoA + 3-oxohexacosanoyl-CoA | endoplasmic reticulum membrane | 2.3.1.199 | ELO3 | 22345606
B-ketoacyl-CoA reductase ((S)-3-hydroxyhexacosanoyl-CoA) | H+ + 3-oxohexacosanoyl-CoA + NADPH → NADP(+) + (S)-3-hydroxyhexacosanoyl-CoA | endoplasmic reticulum membrane | 1.1.1.330 | IFA38 | 22345606
B-hydroxyacyl-CoA dehydratase (trans-hexacos-2-enoyl-CoA) | (S)-3-hydroxyhexacosanoyl-CoA ⇌ H2O + trans-hexacos-2-enoyl-CoA | endoplasmic reticulum membrane | 4.2.1.134 | PHS1 | 22345606
trans-2-enoyl-CoA reductase (n-C26:0CoA) | H+ + NADPH + trans-hexacos-2-enoyl-CoA → NADP(+) + hexacosanoyl-CoA | endoplasmic reticulum membrane | 1.3.1.93 | TSC13 | 22345606
fatty-acid--CoA ligase (cerotic acid), ER membrane | CoA + ATP + cerotic acid ⇌ hexacosanoyl-CoA + AMP + diphosphate | endoplasmic reticulum membrane | - | FAT1 | 22345606
fatty-acid--CoA ligase (lignoceric acid), ER membrane | CoA + ATP + lignoceric acid ⇌ tetracosanoyl-CoA + AMP + diphosphate | endoplasmic reticulum membrane | - | FAT1 | 22345606
fatty-acid--CoA ligase (behenate), ER membrane | CoA + ATP + behenate ⇌ docosanoyl-CoA + AMP + diphosphate | endoplasmic reticulum membrane | - | FAT1 | 22345606
stearoyl-CoA desaturase (n-C18:0CoA -> n-C18:1CoA), ER membrane | H+ + stearoyl-CoA + oxygen + NADH → 2 H2O + NAD + oleoyl-CoA | endoplasmic reticulum membrane | 1.14.19.1 | OLE1 | 22345606
acyl-CoA:sterol acyltransferase (oleoyl-CoA:episterol), ER membrane | oleoyl-CoA + episterol ⇌ CoA + episteryl oleate | endoplasmic reticulum membrane | 2.3.1.26 | ARE1 | 10672016
acyl-CoA:sterol acyltransferase (oleoyl-CoA:ergosterol), ER membrane | oleoyl-CoA + ergosterol → CoA + ergosteryl oleate | endoplasmic reticulum membrane | 2.3.1.26 | ARE1 or ARE2 | 10672016
acyl-CoA:sterol acyltransferase (oleoyl-CoA:fecosterol), ER membrane | oleoyl-CoA + fecosterol ⇌ CoA + fecosteryl oleate | endoplasmic reticulum membrane | 2.3.1.26 | ARE1 | 10672016
acyl-CoA:sterol acyltransferase (oleoyl-CoA:lanosterol), ER membrane | oleoyl-CoA + lanosterol → CoA + lanosteryl oleate | endoplasmic reticulum membrane | 2.3.1.26 | ARE1 | 10672016
acyl-CoA:sterol acyltransferase (oleoyl-CoA:zymosterol), ER membrane | oleoyl-CoA + zymosterol ⇌ CoA + zymosteryl oleate | endoplasmic reticulum membrane | 2.3.1.26 | ARE1 | 10672016
fatty-acid--CoA ligase (octadecenoate), ER membrane | CoA + ATP + oleate ⇌ oleoyl-CoA + AMP + diphosphate | endoplasmic reticulum membrane | 6.2.1.3 | FAA4 or FAA1 | 22345606
glycerol-3-phosphate acyltransferase (18:1), ER membrane | 2 H+ + oleoyl-CoA + glycerol 3-phosphate → CoA + 1-acyl-sn-glycerol 3-phosphate (18:1) | endoplasmic reticulum membrane | 2.3.1.15, 2.3.1.42 | GPT2 | 22345606
1-acyl-sn-glycerol-3-phosphate acyltransferase (1-18:1, 2-16:1), ER membrane | palmitoleoyl-CoA(4-) + 1-acyl-sn-glycerol 3-phosphate (18:1) → CoA + phosphatidate (1-18:1, 2-16:1) | endoplasmic reticulum membrane | 2.3.1.23, 2.3.1.51 | ALE1 | 22345606
PA phosphatase (1-18:1, 2-16:1), ER membrane | H2O + phosphatidate (1-18:1, 2-16:1) → 2 H+ + phosphate + diglyceride (1-18:1, 2-16:1) | endoplasmic reticulum membrane | 3.1.3.4 | PAH1 | 22345606
diacylglycerol acyltransferase (1-18:1, 2-16:1, 3-16:0), ER membrane | palmitoyl-CoA + diglyceride (1-18:1, 2-16:1) → CoA + triglyceride (1-18:1, 2-16:1, 3-16:0) | endoplasmic reticulum membrane | 2.3.1.20, 2.3.1.22, 2.3.1.26 | ARE1 or ARE2 or DGA1 | 22345606
diacylglycerol acyltransferase (1-18:1, 2-16:1, 3-16:1), ER membrane | palmitoleoyl-CoA(4-) + diglyceride (1-18:1, 2-16:1) → CoA + triglyceride (1-18:1, 2-16:1, 3-16:1) | endoplasmic reticulum membrane | 2.3.1.20, 2.3.1.22, 2.3.1.26 | ARE1 or ARE2 or DGA1 | 22345606
diacylglycerol acyltransferase (1-18:1, 2-16:1, 3-18:0), ER membrane | stearoyl-CoA + diglyceride (1-18:1, 2-16:1) → CoA + triglyceride (1-18:1, 2-16:1, 3-18:0) | endoplasmic reticulum membrane | 2.3.1.20, 2.3.1.22, 2.3.1.26 | ARE1 or ARE2 or DGA1 | 22345606
diacylglycerol acyltransferase (1-18:1, 2-16:1, 3-18:1), ER membrane | oleoyl-CoA + diglyceride (1-18:1, 2-16:1) → CoA + triglyceride (1-18:1, 2-16:1, 3-18:1) | endoplasmic reticulum membrane | 2.3.1.20, 2.3.1.22, 2.3.1.26 | ARE1 or ARE2 or DGA1 | 22345606
DAG kinase (1-18:1, 2-16:1), ER membrane | H+ + diglyceride (1-18:1, 2-16:1) + CTP → phosphatidate (1-18:1, 2-16:1) + CDP | endoplasmic reticulum membrane | 2.7.1.174 | DGK1 | 22345606
CDP-diacylglycerol synthase (1-18:1, 2-16:1), ER membrane | H+ + phosphatidate (1-18:1, 2-16:1) + CTP ⇌ diphosphate + CDP-diacylglycerol (1-18:1, 2-16:1) | endoplasmic reticulum membrane | 2.7.7.41 | CDS1 | 22345606
PS synthase (1-18:1, 2-16:1), ER membrane | CDP-diacylglycerol (1-18:1, 2-16:1) + L-serine → 2 H+ + CMP + phosphatidyl-L-serine (1-18:1, 2-16:1) | endoplasmic reticulum membrane | 2.7.8.8 | CHO1 | 22345606
PI synthase (1-18:1, 2-16:1), ER membrane | CDP-diacylglycerol (1-18:1, 2-16:1) + myo-inositol → 2 H+ + CMP + 1-phosphatidyl-1D-myo-inositol (1-18:1, 2-16:1) | endoplasmic reticulum membrane | 2.7.8.11 | PIS1 | 22345606
ethanolaminephosphotransferase (1-18:1, 2-16:1), ER membrane | diglyceride (1-18:1, 2-16:1) + CDP-ethanolamine → H+ + CMP + phosphatidylethanolamine (1-18:1, 2-16:1) | endoplasmic reticulum membrane | 2.7.8.1, 2.7.8.2 | EPT1 | 22345606
PE methyltransferase (1-18:1, 2-16:1), ER membrane | S-adenosyl-L-methionine + phosphatidylethanolamine (1-18:1, 2-16:1) → H+ + S-adenosyl-L-homocysteine + phosphatidyl-N-methylethanolamine (1-18:1, 2-16:1) | endoplasmic reticulum membrane | 2.1.1.17, 2.1.1.71 | CHO2 or OPI3 | 22345606
phosphatidyl-N-methylethanolamine methyltransferase (1-18:1, 2-16:1), ER membrane | S-adenosyl-L-methionine + phosphatidyl-N-methylethanolamine (1-18:1, 2-16:1) → H+ + S-adenosyl-L-homocysteine + phosphatidyl-N,N-dimethylethanolamine (1-18:1, 2-16:1) | endoplasmic reticulum membrane | 2.1.1.17, 2.1.1.71 | OPI3 | 22345606
phosphatidyl-N,N-dimethylethanolamine methyltransferase (1-18:1, 2-16:1), ER membrane | S-adenosyl-L-methionine + phosphatidyl-N,N-dimethylethanolamine (1-18:1, 2-16:1) → H+ + S-adenosyl-L-homocysteine + phosphatidylcholine (1-18:1, 2-16:1) | endoplasmic reticulum membrane | 2.1.1.17, 2.1.1.71 | OPI3 | 22345606
PC phospholipase B (1-18:1, 2-16:1), ER membrane | H2O + phosphatidylcholine (1-18:1, 2-16:1) → H+ + palmitoleate + 1-acylglycerophosphocholine (18:1) | endoplasmic reticulum membrane | 3.1.1.5 | NTE1 | 22345606
LPC phospholipase B (18:1), ER membrane | H2O + 1-acylglycerophosphocholine (18:1) → H+ + oleate + sn-glycero-3-phosphocholine | endoplasmic reticulum membrane | 3.1.1.5 | NTE1 | 22345606
cholinephosphotransferase (1-18:1, 2-16:1), ER membrane | diglyceride (1-18:1, 2-16:1) + CDP-choline → H+ + CMP + phosphatidylcholine (1-18:1, 2-16:1) | endoplasmic reticulum membrane | 2.7.8.1, 2.7.8.2 | EPT1 or CPT1 | 22345606
1-acyl-sn-glycerol-3-phosphate acyltransferase (1-18:1, 2-18:1), ER membrane | oleoyl-CoA + 1-acyl-sn-glycerol 3-phosphate (18:1) → CoA + phosphatidate (1-18:1, 2-18:1) | endoplasmic reticulum membrane | 2.3.1.23, 2.3.1.51 | SLC1 or ALE1 | 22345606
PA phosphatase (1-18:1, 2-18:1), ER membrane | H2O + phosphatidate (1-18:1, 2-18:1) → 2 H+ + phosphate + diglyceride (1-18:1, 2-18:1) | endoplasmic reticulum membrane | 3.1.3.4 | PAH1 | 22345606
diacylglycerol acyltransferase (1-18:1, 2-18:1, 3-16:0), ER membrane | palmitoyl-CoA + diglyceride (1-18:1, 2-18:1) → CoA + triglyceride (1-18:1, 2-18:1, 3-16:0) | endoplasmic reticulum membrane | 2.3.1.20, 2.3.1.22, 2.3.1.26 | ARE1 or ARE2 or DGA1 | 22345606
diacylglycerol acyltransferase (1-18:1, 2-18:1, 3-16:1), ER membrane | palmitoleoyl-CoA(4-) + diglyceride (1-18:1, 2-18:1) → CoA + triglyceride (1-18:1, 2-18:1, 3-16:1) | endoplasmic reticulum membrane | 2.3.1.20, 2.3.1.22, 2.3.1.26 | ARE1 or ARE2 or DGA1 | 22345606
diacylglycerol acyltransferase (1-18:1, 2-18:1, 3-18:0), ER membrane | stearoyl-CoA + diglyceride (1-18:1, 2-18:1) → CoA + triglyceride (1-18:1, 2-18:1, 3-18:0) | endoplasmic reticulum membrane | 2.3.1.20, 2.3.1.22, 2.3.1.26 | ARE1 or ARE2 or DGA1 | 22345606
diacylglycerol acyltransferase (1-18:1, 2-18:1, 3-18:1), ER membrane | oleoyl-CoA + diglyceride (1-18:1, 2-18:1) → CoA + triglyceride (1-18:1, 2-18:1, 3-18:1) | endoplasmic reticulum membrane | 2.3.1.20, 2.3.1.22, 2.3.1.26 | ARE1 or ARE2 or DGA1 | 22345606
DAG kinase (1-18:1, 2-18:1), ER membrane | H+ + diglyceride (1-18:1, 2-18:1) + CTP → phosphatidate (1-18:1, 2-18:1) + CDP | endoplasmic reticulum membrane | 2.7.1.174 | DGK1 | 22345606
CDP-diacylglycerol synthase (1-18:1, 2-18:1), ER membrane | H+ + phosphatidate (1-18:1, 2-18:1) + CTP ⇌ diphosphate + CDP-diacylglycerol (1-18:1, 2-18:1) | endoplasmic reticulum membrane | 2.7.7.41 | CDS1 | 22345606
PS synthase (1-18:1, 2-18:1), ER membrane | CDP-diacylglycerol (1-18:1, 2-18:1) + L-serine → 2 H+ + CMP + phosphatidyl-L-serine (1-18:1, 2-18:1) | endoplasmic reticulum membrane | 2.7.8.8 | CHO1 | 22345606
PI synthase (1-18:1, 2-18:1), ER membrane | CDP-diacylglycerol (1-18:1, 2-18:1) + myo-inositol → 2 H+ + CMP + 1-phosphatidyl-1D-myo-inositol (1-18:1, 2-18:1) | endoplasmic reticulum membrane | 2.7.8.11 | PIS1 | 22345606
ethanolaminephosphotransferase (1-18:1, 2-18:1), ER membrane | diglyceride (1-18:1, 2-18:1) + CDP-ethanolamine → H+ + CMP + phosphatidylethanolamine (1-18:1, 2-18:1) | endoplasmic reticulum membrane | 2.7.8.1, 2.7.8.2 | EPT1 | 22345606
PE methyltransferase (1-18:1, 2-18:1), ER membrane | S-adenosyl-L-methionine + phosphatidylethanolamine (1-18:1, 2-18:1) → H+ + S-adenosyl-L-homocysteine + phosphatidyl-N-methylethanolamine (1-18:1, 2-18:1) | endoplasmic reticulum membrane | 2.1.1.17, 2.1.1.71 | CHO2 or OPI3 | 22345606
phosphatidyl-N-methylethanolamine methyltransferase (1-18:1, 2-18:1), ER membrane | S-adenosyl-L-methionine + phosphatidyl-N-methylethanolamine (1-18:1, 2-18:1) → H+ + S-adenosyl-L-homocysteine + phosphatidyl-N,N-dimethylethanolamine (1-18:1, 2-18:1) | endoplasmic reticulum membrane | 2.1.1.17, 2.1.1.71 | OPI3 | 22345606
phosphatidyl-N,N-dimethylethanolamine methyltransferase (1-18:1, 2-18:1), ER membrane | S-adenosyl-L-methionine + phosphatidyl-N,N-dimethylethanolamine (1-18:1, 2-18:1) → H+ + S-adenosyl-L-homocysteine + phosphatidylcholine (1-18:1, 2-18:1) | endoplasmic reticulum membrane | 2.1.1.17, 2.1.1.71 | OPI3 | 22345606
PC phospholipase B (1-18:1, 2-18:1), ER membrane | H2O + phosphatidylcholine (1-18:1, 2-18:1) → H+ + oleate + 1-acylglycerophosphocholine (18:1) | endoplasmic reticulum membrane | 3.1.1.5 | NTE1 | 22345606
cholinephosphotransferase (1-18:1, 2-18:1), ER membrane | diglyceride (1-18:1, 2-18:1) + CDP-choline → H+ + CMP + phosphatidylcholine (1-18:1, 2-18:1) | endoplasmic reticulum membrane | 2.7.8.1, 2.7.8.2 | EPT1 or CPT1 | 22345606
dihydroxyacetone phosphate acyltransferase (18:1), ER membrane | 2 H+ + oleoyl-CoA + dihydroxyacetone phosphate → CoA + acylglycerone phosphate (18:1) | endoplasmic reticulum membrane | 2.3.1.15, 2.3.1.42 | GPT2 | 22345606
acyl dhap reductase (18:1), ER membrane | H+ + NADPH + acylglycerone phosphate (18:1) → NADP(+) + 1-acyl-sn-glycerol 3-phosphate (18:1) | endoplasmic reticulum membrane | 1.1.1.101 | AYR1 | 22345606
1-acyl-sn-glycerol-3-phosphate acyltransferase (1-16:0, 2-18:1), ER membrane | oleoyl-CoA + 1-acyl-sn-glycerol 3-phosphate (16:0) → CoA + phosphatidate (1-16:0, 2-18:1) | endoplasmic reticulum membrane | 2.3.1.23, 2.3.1.51 | SLC1 or ALE1 | 22345606
PA phosphatase (1-16:0, 2-18:1), ER membrane | H2O + phosphatidate (1-16:0, 2-18:1) → 2 H+ + phosphate + diglyceride (1-16:0, 2-18:1) | endoplasmic reticulum membrane | 3.1.3.4 | PAH1 | 22345606
diacylglycerol acyltransferase (1-16:0, 2-18:1, 3-16:0), ER membrane | palmitoyl-CoA + diglyceride (1-16:0, 2-18:1) → CoA + triglyceride (1-16:0, 2-18:1, 3-16:0) | endoplasmic reticulum membrane | 2.3.1.20, 2.3.1.22, 2.3.1.26 | ARE1 or ARE2 or DGA1 | 22345606
diacylglycerol acyltransferase (1-16:0, 2-18:1, 3-16:1), ER membrane | palmitoleoyl-CoA(4-) + diglyceride (1-16:0, 2-18:1) → CoA + triglyceride (1-16:0, 2-18:1, 3-16:1) | endoplasmic reticulum membrane | 2.3.1.20, 2.3.1.22, 2.3.1.26 | ARE1 or ARE2 or DGA1 | 22345606
diacylglycerol acyltransferase (1-16:0, 2-18:1, 3-18:0), ER membrane | stearoyl-CoA + diglyceride (1-16:0, 2-18:1) → CoA + triglyceride (1-16:0, 2-18:1, 3-18:0) | endoplasmic reticulum membrane | 2.3.1.20, 2.3.1.22, 2.3.1.26 | ARE1 or ARE2 or DGA1 | 22345606
diacylglycerol acyltransferase (1-16:0, 2-18:1, 3-18:1), ER membrane | oleoyl-CoA + diglyceride (1-16:0, 2-18:1) → CoA + triglyceride (1-16:0, 2-18:1, 3-18:1) | endoplasmic reticulum membrane | 2.3.1.20, 2.3.1.22, 2.3.1.26 | ARE1 or ARE2 or DGA1 | 22345606
DAG kinase (1-16:0, 2-18:1), ER membrane | H+ + diglyceride (1-16:0, 2-18:1) + CTP → phosphatidate (1-16:0, 2-18:1) + CDP | endoplasmic reticulum membrane | 2.7.1.174 | DGK1 | 22345606
CDP-diacylglycerol synthase (1-16:0, 2-18:1), ER membrane | H+ + phosphatidate (1-16:0, 2-18:1) + CTP ⇌ diphosphate + CDP-diacylglycerol (1-16:0, 2-18:1) | endoplasmic reticulum membrane | 2.7.7.41 | CDS1 | 22345606
PS synthase (1-16:0, 2-18:1), ER membrane | CDP-diacylglycerol (1-16:0, 2-18:1) + L-serine → 2 H+ + CMP + phosphatidyl-L-serine (1-16:0, 2-18:1) | endoplasmic reticulum membrane | 2.7.8.8 | CHO1 | 22345606
PI synthase (1-16:0, 2-18:1), ER membrane | CDP-diacylglycerol (1-16:0, 2-18:1) + myo-inositol → 2 H+ + CMP + 1-phosphatidyl-1D-myo-inositol (1-16:0, 2-18:1) | endoplasmic reticulum membrane | 2.7.8.11 | PIS1 | 22345606
ethanolaminephosphotransferase (1-16:0, 2-18:1), ER membrane | diglyceride (1-16:0, 2-18:1) + CDP-ethanolamine → H+ + CMP + phosphatidylethanolamine (1-16:0, 2-18:1) | endoplasmic reticulum membrane | 2.7.8.1, 2.7.8.2 | EPT1 | 22345606
PE methyltransferase (1-16:0, 2-18:1), ER membrane | S-adenosyl-L-methionine + phosphatidylethanolamine (1-16:0, 2-18:1) → H+ + S-adenosyl-L-homocysteine + phosphatidyl-N-methylethanolamine (1-16:0, 2-18:1) | endoplasmic reticulum membrane | 2.1.1.17, 2.1.1.71 | CHO2 or OPI3 | 22345606
phosphatidyl-N-methylethanolamine methyltransferase (1-16:0, 2-18:1), ER membrane | S-adenosyl-L-methionine + phosphatidyl-N-methylethanolamine (1-16:0, 2-18:1) → H+ + S-adenosyl-L-homocysteine + phosphatidyl-N,N-dimethylethanolamine (1-16:0, 2-18:1) | endoplasmic reticulum membrane | 2.1.1.17, 2.1.1.71 | OPI3 | 22345606
phosphatidyl-N,N-dimethylethanolamine methyltransferase (1-16:0, 2-18:1), ER membrane | S-adenosyl-L-methionine + phosphatidyl-N,N-dimethylethanolamine (1-16:0, 2-18:1) → H+ + S-adenosyl-L-homocysteine + phosphatidylcholine (1-16:0, 2-18:1) | endoplasmic reticulum membrane | 2.1.1.17, 2.1.1.71 | OPI3 | 22345606
PC phospholipase B (1-16:0, 2-18:1), ER membrane | H2O + phosphatidylcholine (1-16:0, 2-18:1) → H+ + oleate + 1-acylglycerophosphocholine (16:0) | endoplasmic reticulum membrane | 3.1.1.5 | NTE1 | 22345606
LPC phospholipase B (16:0), ER membrane | H2O + 1-acylglycerophosphocholine (16:0) → H+ + palmitate + sn-glycero-3-phosphocholine | endoplasmic reticulum membrane | 3.1.1.5 | NTE1 | 22345606
cholinephosphotransferase (1-16:0, 2-18:1), ER membrane | diglyceride (1-16:0, 2-18:1) + CDP-choline → H+ + CMP + phosphatidylcholine (1-16:0, 2-18:1) | endoplasmic reticulum membrane | 2.7.8.1, 2.7.8.2 | EPT1 or CPT1 | 22345606
1-acyl-sn-glycerol-3-phosphate acyltransferase (1-16:1, 2-18:1), ER membrane | oleoyl-CoA + 1-acyl-sn-glycerol 3-phosphate (16:1) → CoA + phosphatidate (1-16:1, 2-18:1) | endoplasmic reticulum membrane | 2.3.1.23, 2.3.1.51 | SLC1 or ALE1 | 22345606
PA phosphatase (1-16:1, 2-18:1), ER membrane | H2O + phosphatidate (1-16:1, 2-18:1) → 2 H+ + phosphate + diglyceride (1-16:1, 2-18:1) | endoplasmic reticulum membrane | 3.1.3.4 | PAH1 | 22345606
diacylglycerol acyltransferase (1-16:1, 2-18:1, 3-16:0), ER membrane | palmitoyl-CoA + diglyceride (1-16:1, 2-18:1) → CoA + triglyceride (1-16:1, 2-18:1, 3-16:0) | endoplasmic reticulum membrane | 2.3.1.20, 2.3.1.22, 2.3.1.26 | ARE1 or ARE2 or DGA1 | 22345606
diacylglycerol acyltransferase (1-16:1, 2-18:1, 3-16:1), ER membrane | palmitoleoyl-CoA(4-) + diglyceride (1-16:1, 2-18:1) → CoA + triglyceride (1-16:1, 2-18:1, 3-16:1) | endoplasmic reticulum membrane | 2.3.1.20, 2.3.1.22, 2.3.1.26 | ARE1 or ARE2 or DGA1 | 22345606
diacylglycerol acyltransferase (1-16:1, 2-18:1, 3-18:0), ER membrane | stearoyl-CoA + diglyceride (1-16:1, 2-18:1) → CoA + triglyceride (1-16:1, 2-18:1, 3-18:0) | endoplasmic reticulum membrane | 2.3.1.20, 2.3.1.22, 2.3.1.26 | ARE1 or ARE2 or DGA1 | 22345606
diacylglycerol acyltransferase (1-16:1, 2-18:1, 3-18:1), ER membrane | oleoyl-CoA + diglyceride (1-16:1, 2-18:1) → CoA + triglyceride (1-16:1, 2-18:1, 3-18:1) | endoplasmic reticulum membrane | 2.3.1.20, 2.3.1.22, 2.3.1.26 | ARE1 or ARE2 or DGA1 | 22345606
DAG kinase (1-16:1, 2-18:1), ER membrane | H+ + diglyceride (1-16:1, 2-18:1) + CTP → phosphatidate (1-16:1, 2-18:1) + CDP | endoplasmic reticulum membrane | 2.7.1.174 | DGK1 | 22345606
CDP-diacylglycerol synthase (1-16:1, 2-18:1), ER membrane | H+ + phosphatidate (1-16:1, 2-18:1) + CTP ⇌ diphosphate + CDP-diacylglycerol (1-16:1, 2-18:1) | endoplasmic reticulum membrane | 2.7.7.41 | CDS1 | 22345606
PS synthase (1-16:1, 2-18:1), ER membrane | CDP-diacylglycerol (1-16:1, 2-18:1) + L-serine → 2 H+ + CMP + phosphatidyl-L-serine (1-16:1, 2-18:1) | endoplasmic reticulum membrane | 2.7.8.8 | CHO1 | 22345606
PI synthase (1-16:1, 2-18:1), ER membrane | CDP-diacylglycerol (1-16:1, 2-18:1) + myo-inositol → 2 H+ + CMP + 1-phosphatidyl-1D-myo-inositol (1-16:1, 2-18:1) | endoplasmic reticulum membrane | 2.7.8.11 | PIS1 | 22345606
ethanolaminephosphotransferase (1-16:1, 2-18:1), ER membrane | diglyceride (1-16:1, 2-18:1) + CDP-ethanolamine → H+ + CMP + phosphatidylethanolamine (1-16:1, 2-18:1) | endoplasmic reticulum membrane | 2.7.8.1, 2.7.8.2 | EPT1 | 22345606
PE methyltransferase (1-16:1, 2-18:1), ER membrane | S-adenosyl-L-methionine + phosphatidylethanolamine (1-16:1, 2-18:1) → H+ + S-adenosyl-L-homocysteine + phosphatidyl-N-methylethanolamine (1-16:1, 2-18:1) | endoplasmic reticulum membrane | 2.1.1.17, 2.1.1.71 | CHO2 or OPI3 | 22345606
phosphatidyl-N-methylethanolamine methyltransferase (1-16:1, 2-18:1), ER membrane | S-adenosyl-L-methionine + phosphatidyl-N-methylethanolamine (1-16:1, 2-18:1) → H+ + S-adenosyl-L-homocysteine + phosphatidyl-N,N-dimethylethanolamine (1-16:1, 2-18:1) | endoplasmic reticulum membrane | 2.1.1.17, 2.1.1.71 | OPI3 | 22345606
phosphatidyl-N,N-dimethylethanolamine methyltransferase (1-16:1, 2-18:1), ER membrane | S-adenosyl-L-methionine + phosphatidyl-N,N-dimethylethanolamine (1-16:1, 2-18:1) → H+ + S-adenosyl-L-homocysteine + phosphatidylcholine (1-16:1, 2-18:1) | endoplasmic reticulum membrane | 2.1.1.17, 2.1.1.71 | OPI3 | 22345606
PC phospholipase B (1-16:1, 2-18:1), ER membrane | H2O + phosphatidylcholine (1-16:1, 2-18:1) → H+ + oleate + 1-acylglycerophosphocholine (16:1) | endoplasmic reticulum membrane | 3.1.1.5 | NTE1 | 22345606
LPC phospholipase B (16:1), ER membrane | H2O + 1-acylglycerophosphocholine (16:1) → H+ + palmitoleate + sn-glycero-3-phosphocholine | endoplasmic reticulum membrane | 3.1.1.5 | NTE1 | 22345606
cholinephosphotransferase (1-16:1, 2-18:1), ER membrane | diglyceride (1-16:1, 2-18:1) + CDP-choline → H+ + CMP + phosphatidylcholine (1-16:1, 2-18:1) | endoplasmic reticulum membrane | 2.7.8.1, 2.7.8.2 | EPT1 or CPT1 | 22345606
1-acyl-sn-glycerol-3-phosphate acyltransferase (1-18:0, 2-18:1), ER membrane | oleoyl-CoA + 1-acyl-sn-glycerol 3-phosphate (18:0) → CoA + phosphatidate (1-18:0, 2-18:1) | endoplasmic reticulum membrane | 2.3.1.23, 2.3.1.51 | SLC1 or ALE1 | 22345606
PA phosphatase (1-18:0, 2-18:1), ER membrane | H2O + phosphatidate (1-18:0, 2-18:1) → 2 H+ + phosphate + diglyceride (1-18:0, 2-18:1) | endoplasmic reticulum membrane | 3.1.3.4 | PAH1 | 22345606
diacylglycerol acyltransferase (1-18:0, 2-18:1, 3-16:0), ER membrane | palmitoyl-CoA + diglyceride (1-18:0, 2-18:1) → CoA + triglyceride (1-18:0, 2-18:1, 3-16:0) | endoplasmic reticulum membrane | 2.3.1.20, 2.3.1.22, 2.3.1.26 | ARE1 or ARE2 or DGA1 | 22345606
diacylglycerol acyltransferase (1-18:0, 2-18:1, 3-16:1), ER membrane | palmitoleoyl-CoA(4-) + diglyceride (1-18:0, 2-18:1) → CoA + triglyceride (1-18:0, 2-18:1, 3-16:1) | endoplasmic reticulum membrane | 2.3.1.20, 2.3.1.22, 2.3.1.26 | ARE1 or ARE2 or DGA1 | 22345606
diacylglycerol acyltransferase (1-18:0, 2-18:1, 3-18:0), ER membrane | stearoyl-CoA + diglyceride (1-18:0, 2-18:1) → CoA + triglyceride (1-18:0, 2-18:1, 3-18:0) | endoplasmic reticulum membrane | 2.3.1.20, 2.3.1.22, 2.3.1.26 | ARE1 or ARE2 or DGA1 | 22345606
diacylglycerol acyltransferase (1-18:0, 2-18:1, 3-18:1), ER membrane | oleoyl-CoA + diglyceride (1-18:0, 2-18:1) → CoA + triglyceride (1-18:0, 2-18:1, 3-18:1) | endoplasmic reticulum membrane | 2.3.1.20, 2.3.1.22, 2.3.1.26 | ARE1 or ARE2 or DGA1 | 22345606
DAG kinase (1-18:0, 2-18:1), ER membrane | H+ + diglyceride (1-18:0, 2-18:1) + CTP → phosphatidate (1-18:0, 2-18:1) + CDP | endoplasmic reticulum membrane | 2.7.1.174 | DGK1 | 22345606
CDP-diacylglycerol synthase (1-18:0, 2-18:1), ER membrane | H+ + phosphatidate (1-18:0, 2-18:1) + CTP ⇌ diphosphate + CDP-diacylglycerol (1-18:0, 2-18:1) | endoplasmic reticulum membrane | 2.7.7.41 | CDS1 | 22345606
PS synthase (1-18:0, 2-18:1), ER membrane | CDP-diacylglycerol (1-18:0, 2-18:1) + L-serine → 2 H+ + CMP + phosphatidyl-L-serine (1-18:0, 2-18:1) | endoplasmic reticulum membrane | 2.7.8.8 | CHO1 | 22345606
PI synthase (1-18:0, 2-18:1), ER membrane | CDP-diacylglycerol (1-18:0, 2-18:1) + myo-inositol → 2 H+ + CMP + 1-phosphatidyl-1D-myo-inositol (1-18:0, 2-18:1) | endoplasmic reticulum membrane | 2.7.8.11 | PIS1 | 22345606
lysoPI acyltransferase (1-18:0, 2-18:1), ER membrane | stearoyl-CoA + sn-2-acyl-1-lysophosphatidylinositol (18:1) ⇌ CoA + 1-phosphatidyl-1D-myo-inositol (1-18:0, 2-18:1) | endoplasmic reticulum membrane | 2.3.-.- | CST26 | 22345606
ethanolaminephosphotransferase (1-18:0, 2-18:1), ER membrane | diglyceride (1-18:0, 2-18:1) + CDP-ethanolamine → H+ + CMP + phosphatidylethanolamine (1-18:0, 2-18:1) | endoplasmic reticulum membrane | 2.7.8.1, 2.7.8.2 | EPT1 | 22345606
PE methyltransferase (1-18:0, 2-18:1), ER membrane | S-adenosyl-L-methionine + phosphatidylethanolamine (1-18:0, 2-18:1) → H+ + S-adenosyl-L-homocysteine + phosphatidyl-N-methylethanolamine (1-18:0, 2-18:1) | endoplasmic reticulum membrane | 2.1.1.17, 2.1.1.71 | CHO2 or OPI3 | 22345606
phosphatidyl-N-methylethanolamine methyltransferase (1-18:0, 2-18:1), ER membrane | S-adenosyl-L-methionine + phosphatidyl-N-methylethanolamine (1-18:0, 2-18:1) → H+ + S-adenosyl-L-homocysteine + phosphatidyl-N,N-dimethylethanolamine (1-18:0, 2-18:1) | endoplasmic reticulum membrane | 2.1.1.17, 2.1.1.71 | OPI3 | 22345606